Cardiolipin Biosynthesis CL(14:0/22:5(7Z,10Z,13Z,16Z,19Z)/18:1(9Z)/18:2(9Z,12Z)) (SMP0661715)

Organism: Rattus norvegicus
Category: Metabolite Pathway / Metabolic
Propagated by homology from SMP0221197

Description:
Cardiolipin (CL) is an important component of the inner mitochondrial membrane where it constitutes about 20% of the total lipid composition. It is essential for the optimal function of numerous enzymes that are involved in mitochondrial energy metabolism (Wikipedia). Cardiolipin biosynthesis occurs mainly in the mitochondria, but there also exists an alternative synthesis route for CDP-diacylglycerol that takes place in the endoplasmic reticulum. This second route may supplement this pathway. All membrane-localized enzymes are coloured dark green in the image. First, dihydroxyacetone phosphate (or glycerone phosphate) from glycolysis is used by the cytosolic enzyme glycerol-3-phosphate dehydrogenase [NAD(+)] to synthesize sn-glycerol 3-phosphate. Second, the mitochondrial outer membrane enzyme glycerol-3-phosphate acyltransferase esterifies an acyl-group to the sn-1 position of sn-glycerol 3-phosphate to form 1-acyl-sn-glycerol 3-phosphate (lysophosphatidic acid or LPA). Third, the enzyme 1-acyl-sn-glycerol-3-phosphate acyltransferase converts LPA into phosphatidic acid (PA or 1,2-diacyl-sn-glycerol 3-phosphate) by esterifying an acyl-group to the sn-2 position of the glycerol backbone. PA is then transferred to the inner mitochondrial membrane to continue cardiolipin synthesis. Fourth, magnesium-dependent phosphatidate cytidylyltransferase catalyzes the conversion of PA into CDP-diacylglycerol. Fifth, CDP-diacylglycerol--glycerol-3-phosphate 3-phosphatidyltransferase synthesizes phosphatidylglycerophosphate (PGP). Sixth, phosphatidylglycerophosphatase and protein-tyrosine phosphatase dephosphorylates PGP to form phosphatidylglycerol (PG). Last, cardiolipin synthase catalyzes the synthesis of cardiolipin by transferring a phosphatidyl group from a second CDP-diacylglycerol to PG. It requires a divalent metal cation cofactor.

References:
PMID 15057822, PMID 22673903, PMID 15489334, PMID 15632090